One subsystem of input (galaxyproject/tools-iuc), a genome-scale metabolic model of an organism or community that the file does not name: 5 reactions.
The model file names no subsystems; reactions are grouped by the subsystem or pathway that their identifiers have in BiGG, VMH, KEGG or MetaCyc, so a group may be only a fragment of its pathway.

1. ATP:NAD+ 2'-phosphotransferase, EC 2.7.1.23
   NAD + ATP -> H+ + NADP + ADP  (cytosol)
   KEGG R00104; MetaNetX MNXR101882

2. Nicotinate D-ribonucleotide:diphosphate phosphoribosyltransferase, EC 2.4.2.11
   PRPP + Niacin -> PPi + Nicotinate ribonucleotide  (cytosol)

3. ATP:nicotinamide-nucleotide adenylyltransferase, EC 2.7.7.1, 2.7.7.18
   ATP + Nicotinate ribonucleotide <-> PPi + Deamido-NAD  (cytosol)
   KEGG R03005; MetaNetX MNXR101978

4. Deamido-NAD+:L-glutamine amido-ligase (AMP-forming), EC 6.3.5.1
   H2O + L-Glutamine + ATP + Deamido-NAD -> NAD + 2 H+ + L-Glutamate + PPi + AMP  (cytosol)
   KEGG R00257; MetaNetX MNXR97678

5. Nicotinate-nucleotide:pyrophosphate phosphoribosyltransferase (carboxylating), EC 2.4.2.19
   H+ + PRPP + Quinolinate -> CO2 + PPi + Nicotinate ribonucleotide  (cytosol)
   KEGG R03348; MetaNetX MNXR101980

Subsystem: Nicotinate and nicotinamide metabolism